Fatty Acid Degradation in an organism or community that the file does not name
Subsystem of 997_or_mb1_mdr_rdr_dp_mb2_lib_bz_fix (JorgeAEP/JorgeEspejel_MasterThesis), a genome-scale metabolic model of an organism or community that the file does not name. It holds 7 reactions and 6 genes.
The model file names no subsystems; reactions are grouped by the subsystem or pathway that their identifiers have in BiGG, VMH, KEGG or MetaCyc, so a group may be only a fragment of its pathway.

- Crotonoyl-CoA + H+ + NADH → Butanoyl-CoA + NAD+ in the cytosol. Acyl-CoA dehydrogenase (butanoyl-CoA) (EC 1.3.1.44, 1.3.1.9, 1.3.99.2), encoded by HOBPFJ_00739.
- H+ + Trans-Hex-2-enoyl-CoA + NADH ⇌ Hexanoyl-CoA (n-C6:0CoA) + NAD+ in the cytosol. Acyl-CoA dehydrogenase (hexanoyl-CoA) (EC 1.3.1.44), encoded by HOBPFJ_01365.
- NAD+ + Octanoyl-CoA (n-C8:0CoA) ⇌ H+ + NADH + Trans-Oct-2-enoyl-CoA in the cytosol. Acyl-CoA dehydrogenase (octanoyl-CoA) (EC 1.3.99.3), encoded by HOBPFJ_01365.
- ATP + CoA + Tetradecanoate (n-C14:0) → AMP + Diphosphate + Tetradecanoyl-CoA (n-C14:0CoA) in the cytosol. Fatty acid  CoA ligase  tetradecanoate, encoded by HOBPFJ_02487 or HOBPFJ_02488.
- NAD+ + Tetradecanoyl-CoA (n-C14:0CoA) ⇌ H+ + NADH + Trans-Tetradec-2-enoyl-CoA in the cytosol. Acyl-CoA dehydrogenase (tetradecanoyl-CoA) (EC 1.3.99.3), encoded by HOBPFJ_01365.
- (S)-3-Hydroxybutanoyl-CoA ⇌ (R)-3-Hydroxybutyryl-CoA in the cytosol. 3 hydroxyacyl CoA dehydratase  3 hydroxybutanoyl CoA, encoded by HOBPFJ_05317.
- (R)-3-Hydroxybutyryl-CoA + H2O → (R)-3-Hydroxybutanoate + CoA + H+ in the cytosol. R hydroxy acyl CoA thioesterase  C40, encoded by HOBPFJ_03012.